# Metabolic pathways - Pituophis catenifer annectens (San Diego gophersnake) (part 1 of 12)
KEGG pathway pcae01100
Organism: Pituophis catenifer annectens (San Diego gophersnake) (Eukaryotes > Animals > Reptiles > Squamata)
The steps and any description are KEGG's general ones. This genome's genes are matched to them by orthology.
Class: Pathway map

## Fatty acid biosynthesis, elongation (module M00083, complete in this genome)
Step 1: Acetyl-[acyl-carrier protein] + Malonyl-[acyl-carrier protein] <=> Acetoacetyl-[acp]. Acetyl-[acyl-carrier protein] + Malonyl-[acyl-carrier protein] <=> Acetoacetyl-[acp] + CO2 + Acyl-carrier protein (R04355, EC 2.3.1.85). Catalysed by fatty acid synthase, animal type: FASN (139312661).
Step 2: Acetoacetyl-[acp] <=> (3R)-3-Hydroxybutanoyl-[acyl-carrier protein]. (3R)-3-Hydroxybutanoyl-[acyl-carrier protein] + NADP+ <=> Acetoacetyl-[acp] + NADPH + H+ (R04533, EC 2.3.1.85, 1.1.1.-). Catalysed by fatty acid synthase, animal type: FASN; carbonyl reductase 4 / 3-oxoacyl-[acyl-carrier protein] reductase beta subunit: CBR4 (139320383).
Step 3: (3R)-3-Hydroxybutanoyl-[acyl-carrier protein] <=> But-2-enoyl-[acyl-carrier protein]. (3R)-3-Hydroxybutanoyl-[acyl-carrier protein] <=> But-2-enoyl-[acyl-carrier protein] + H2O (R04428, EC 2.3.1.85, 4.2.1.-). Catalysed by fatty acid synthase, animal type: FASN; 3-hydroxyacyl-thioester dehydratase, animal type: HTD2 (139312217).
Step 4: But-2-enoyl-[acyl-carrier protein] <=> Butyryl-[acp]. Butyryl-[acp] + NADP+ <=> But-2-enoyl-[acyl-carrier protein] + NADPH + H+ (R04430, EC 2.3.1.85, 1.3.1.-). Catalysed by fatty acid synthase, animal type: FASN; mitochondrial enoyl-[acyl-carrier protein] reductase / trans-2-enoyl-CoA reductase: MECR (139320842).
Step 5: Butyryl-[acp] + Malonyl-[acyl-carrier protein] <=> 3-Oxohexanoyl-[acp]. Butyryl-[acp] + Malonyl-[acyl-carrier protein] <=> 3-Oxohexanoyl-[acp] + CO2 + Acyl-carrier protein (R04952, EC 2.3.1.85). Catalysed by fatty acid synthase, animal type: FASN.
Step 6: 3-Oxohexanoyl-[acp] <=> (3R)-3-Hydroxyhexanoyl-[acyl-carrier protein]. (3R)-3-Hydroxyhexanoyl-[acyl-carrier protein] + NADP+ <=> 3-Oxohexanoyl-[acp] + NADPH + H+ (R04953, EC 2.3.1.85, 1.1.1.-). Catalysed by fatty acid synthase, animal type: FASN; carbonyl reductase 4 / 3-oxoacyl-[acyl-carrier protein] reductase beta subunit: CBR4.
Step 7: (3R)-3-Hydroxyhexanoyl-[acyl-carrier protein] <=> trans-Hex-2-enoyl-[acp]. (3R)-3-Hydroxyhexanoyl-[acyl-carrier protein] <=> trans-Hex-2-enoyl-[acp] + H2O (R04954, EC 2.3.1.85, 4.2.1.-). Catalysed by fatty acid synthase, animal type: FASN; 3-hydroxyacyl-thioester dehydratase, animal type: HTD2.
Step 8: trans-Hex-2-enoyl-[acp] <=> Hexanoyl-[acp]. Hexanoyl-[acp] + NADP+ <=> trans-Hex-2-enoyl-[acp] + NADPH + H+ (R04956, EC 2.3.1.85, 1.3.1.-). Catalysed by fatty acid synthase, animal type: FASN; mitochondrial enoyl-[acyl-carrier protein] reductase / trans-2-enoyl-CoA reductase: MECR.
Step 9: Hexanoyl-[acp] + Malonyl-[acyl-carrier protein] <=> 3-Oxooctanoyl-[acp]. Hexanoyl-[acp] + Malonyl-[acyl-carrier protein] <=> 3-Oxooctanoyl-[acp] + CO2 + Acyl-carrier protein (R04957, EC 2.3.1.85). Catalysed by fatty acid synthase, animal type: FASN.
Step 10: 3-Oxooctanoyl-[acp] <=> (3R)-3-Hydroxyoctanoyl-[acyl-carrier protein]. (3R)-3-Hydroxyoctanoyl-[acyl-carrier protein] + NADP+ <=> 3-Oxooctanoyl-[acp] + NADPH + H+ (R04536, EC 2.3.1.85, 1.1.1.-). Catalysed by fatty acid synthase, animal type: FASN; carbonyl reductase 4 / 3-oxoacyl-[acyl-carrier protein] reductase beta subunit: CBR4.
Step 11: (3R)-3-Hydroxyoctanoyl-[acyl-carrier protein] <=> trans-Oct-2-enoyl-[acp]. (3R)-3-Hydroxyoctanoyl-[acyl-carrier protein] <=> trans-Oct-2-enoyl-[acp] + H2O (R04537, EC 2.3.1.85, 4.2.1.-). Catalysed by fatty acid synthase, animal type: FASN; 3-hydroxyacyl-thioester dehydratase, animal type: HTD2.
Step 12: trans-Oct-2-enoyl-[acp] <=> Octanoyl-[acp]. Octanoyl-[acp] + NADP+ <=> trans-Oct-2-enoyl-[acp] + NADPH + H+ (R04959, EC 2.3.1.85, 1.3.1.-). Catalysed by fatty acid synthase, animal type: FASN; mitochondrial enoyl-[acyl-carrier protein] reductase / trans-2-enoyl-CoA reductase: MECR.
Step 13: Octanoyl-[acp] + Malonyl-[acyl-carrier protein] <=> 3-Oxodecanoyl-[acp]. Octanoyl-[acp] + Malonyl-[acyl-carrier protein] <=> 3-Oxodecanoyl-[acp] + CO2 + Acyl-carrier protein (R04960, EC 2.3.1.85). Catalysed by fatty acid synthase, animal type: FASN.
Step 14: 3-Oxodecanoyl-[acp] <=> (3R)-3-Hydroxydecanoyl-[acyl-carrier protein]. (3R)-3-Hydroxydecanoyl-[acyl-carrier protein] + NADP+ <=> 3-Oxodecanoyl-[acp] + NADPH (R04534, EC 2.3.1.85, 1.1.1.-). Catalysed by fatty acid synthase, animal type: FASN; carbonyl reductase 4 / 3-oxoacyl-[acyl-carrier protein] reductase beta subunit: CBR4.
Step 15: (3R)-3-Hydroxydecanoyl-[acyl-carrier protein] <=> trans-Dec-2-enoyl-[acp]. (3R)-3-Hydroxydecanoyl-[acyl-carrier protein] <=> trans-Dec-2-enoyl-[acp] + H2O (R04535, EC 2.3.1.85, 4.2.1.-). Catalysed by fatty acid synthase, animal type: FASN; 3-hydroxyacyl-thioester dehydratase, animal type: HTD2.
Step 16: trans-Dec-2-enoyl-[acp] <=> Decanoyl-[acp]. Decanoyl-[acp] + NADP+ <=> trans-Dec-2-enoyl-[acp] + NADPH + H+ (R04962, EC 2.3.1.85, 1.3.1.-). Catalysed by fatty acid synthase, animal type: FASN; mitochondrial enoyl-[acyl-carrier protein] reductase / trans-2-enoyl-CoA reductase: MECR.
Step 17: Decanoyl-[acp] + Malonyl-[acyl-carrier protein] <=> 3-Oxododecanoyl-[acp]. Decanoyl-[acp] + Malonyl-[acyl-carrier protein] <=> 3-Oxododecanoyl-[acp] + CO2 + Acyl-carrier protein (R04963, EC 2.3.1.85). Catalysed by fatty acid synthase, animal type: FASN.
Step 18: 3-Oxododecanoyl-[acp] <=> (3R)-3-Hydroxydodecanoyl-[acyl-carrier protein]. (3R)-3-Hydroxydodecanoyl-[acyl-carrier protein] + NADP+ <=> 3-Oxododecanoyl-[acp] + NADPH + H+ (R04964, EC 2.3.1.85, 1.1.1.-). Catalysed by fatty acid synthase, animal type: FASN; carbonyl reductase 4 / 3-oxoacyl-[acyl-carrier protein] reductase beta subunit: CBR4.
Step 19: (3R)-3-Hydroxydodecanoyl-[acyl-carrier protein] <=> trans-Dodec-2-enoyl-[acp]. (3R)-3-Hydroxydodecanoyl-[acyl-carrier protein] <=> trans-Dodec-2-enoyl-[acp] + H2O (R04965, EC 2.3.1.85, 4.2.1.-). Catalysed by fatty acid synthase, animal type: FASN; 3-hydroxyacyl-thioester dehydratase, animal type: HTD2.
Step 20: trans-Dodec-2-enoyl-[acp] <=> Dodecanoyl-[acyl-carrier protein]. Dodecanoyl-[acyl-carrier protein] + NADP+ <=> trans-Dodec-2-enoyl-[acp] + NADPH + H+ (R04725, EC 2.3.1.85, 1.3.1.-). Catalysed by fatty acid synthase, animal type: FASN; mitochondrial enoyl-[acyl-carrier protein] reductase / trans-2-enoyl-CoA reductase: MECR.
Step 21: Dodecanoyl-[acyl-carrier protein] + Malonyl-[acyl-carrier protein] <=> 3-Oxotetradecanoyl-[acp]. Dodecanoyl-[acyl-carrier protein] + Malonyl-[acyl-carrier protein] <=> 3-Oxotetradecanoyl-[acp] + CO2 + Acyl-carrier protein (R04726, EC 2.3.1.85). Catalysed by fatty acid synthase, animal type: FASN.
Step 22: 3-Oxotetradecanoyl-[acp] <=> (3R)-3-Hydroxytetradecanoyl-[acyl-carrier protein]. (3R)-3-Hydroxytetradecanoyl-[acyl-carrier protein] + NADP+ <=> 3-Oxotetradecanoyl-[acp] + NADPH + H+ (R04566, EC 2.3.1.85, 1.1.1.-). Catalysed by fatty acid synthase, animal type: FASN; carbonyl reductase 4 / 3-oxoacyl-[acyl-carrier protein] reductase beta subunit: CBR4.
Step 23: (3R)-3-Hydroxytetradecanoyl-[acyl-carrier protein] <=> trans-Tetradec-2-enoyl-[acp]. (3R)-3-Hydroxytetradecanoyl-[acyl-carrier protein] <=> trans-Tetradec-2-enoyl-[acp] + H2O (R04568, EC 2.3.1.85, 4.2.1.-). Catalysed by fatty acid synthase, animal type: FASN; 3-hydroxyacyl-thioester dehydratase, animal type: HTD2.
Step 24: trans-Tetradec-2-enoyl-[acp] <=> Tetradecanoyl-[acp]. Tetradecanoyl-[acp] + NADP+ <=> trans-Tetradec-2-enoyl-[acp] + NADPH + H+ (R04967, EC 2.3.1.85, 1.3.1.-). Catalysed by fatty acid synthase, animal type: FASN; mitochondrial enoyl-[acyl-carrier protein] reductase / trans-2-enoyl-CoA reductase: MECR.
Step 25: Tetradecanoyl-[acp] + Malonyl-[acyl-carrier protein] <=> 3-Oxohexadecanoyl-[acp]. Tetradecanoyl-[acp] + Malonyl-[acyl-carrier protein] <=> 3-Oxohexadecanoyl-[acp] + CO2 + Acyl-carrier protein (R04968, EC 2.3.1.85). Catalysed by fatty acid synthase, animal type: FASN.
Step 26: 3-Oxohexadecanoyl-[acp] <=> (3R)-3-Hydroxypalmitoyl-[acyl-carrier protein]. (3R)-3-Hydroxypalmitoyl-[acyl-carrier protein] + NADP+ <=> 3-Oxohexadecanoyl-[acp] + NADPH + H+ (R04543, EC 2.3.1.85, 1.1.1.-). Catalysed by fatty acid synthase, animal type: FASN; carbonyl reductase 4 / 3-oxoacyl-[acyl-carrier protein] reductase beta subunit: CBR4.
Step 27: (3R)-3-Hydroxypalmitoyl-[acyl-carrier protein] <=> trans-Hexadec-2-enoyl-[acp]. (3R)-3-Hydroxypalmitoyl-[acyl-carrier protein] <=> trans-Hexadec-2-enoyl-[acp] + H2O (R04544, EC 2.3.1.85, 4.2.1.-). Catalysed by fatty acid synthase, animal type: FASN; 3-hydroxyacyl-thioester dehydratase, animal type: HTD2.
Step 28: trans-Hexadec-2-enoyl-[acp] <=> Hexadecanoyl-[acp]. Hexadecanoyl-[acp] + NADP+ <=> trans-Hexadec-2-enoyl-[acp] + NADPH + H+ (R04970, EC 2.3.1.85, 1.3.1.-). Catalysed by fatty acid synthase, animal type: FASN; mitochondrial enoyl-[acyl-carrier protein] reductase / trans-2-enoyl-CoA reductase: MECR.

## beta-Oxidation (module M00087, complete in this genome)
Step 1: Palmitoyl-CoA <=> trans-Hexadec-2-enoyl-CoA. Palmitoyl-CoA + FAD <=> trans-Hexadec-2-enoyl-CoA + FADH2 (R01279, EC 1.3.3.6, 1.3.8.7, 1.3.8.8, 1.3.8.9). Catalysed by acyl-CoA oxidase: ACOX1 (139312616), ACOX3 (139320173); acyl-CoA dehydrogenase: ACADM (139315181); long-chain-acyl-CoA dehydrogenase: ACADL (139327084); very long chain acyl-CoA dehydrogenase: ACADVL (139324903).
Step 2: trans-Hexadec-2-enoyl-CoA <=> (S)-3-Hydroxyhexadecanoyl-CoA. (S)-3-Hydroxyhexadecanoyl-CoA <=> trans-Hexadec-2-enoyl-CoA + H2O (R04738, EC 4.2.1.17). Catalysed by enoyl-CoA hydratase: ECHS1 (139312517); enoyl-CoA hydratase / 3-hydroxyacyl-CoA dehydrogenase / 3,2-trans-enoyl-CoA isomerase: EHHADH (139318493); enoyl-CoA hydratase / long-chain 3-hydroxyacyl-CoA dehydrogenase: HADHA (139308575).
Step 3: (S)-3-Hydroxyhexadecanoyl-CoA <=> 3-Oxopalmitoyl-CoA. (S)-3-Hydroxyhexadecanoyl-CoA + NAD+ <=> 3-Oxopalmitoyl-CoA + NADH + H+ (R04737, EC 1.1.1.211, 1.1.1.35). Catalysed by 3-hydroxyacyl-CoA dehydrogenase: HADH (139320460); enoyl-CoA hydratase / 3-hydroxyacyl-CoA dehydrogenase / 3,2-trans-enoyl-CoA isomerase: EHHADH; enoyl-CoA hydratase / long-chain 3-hydroxyacyl-CoA dehydrogenase: HADHA.
Step 4: 3-Oxopalmitoyl-CoA <=> Tetradecanoyl-CoA + Acetyl-CoA. Tetradecanoyl-CoA + Acetyl-CoA <=> CoA + 3-Oxopalmitoyl-CoA (R03991, EC 2.3.1.16). Catalysed by acetyl-CoA acyltransferase 2: ACAA2 (139311538); acetyl-CoA acyltransferase: HADHB (139308576).
Step 5: Tetradecanoyl-CoA <=> trans-Tetradec-2-enoyl-CoA. Tetradecanoyl-CoA + FAD <=> trans-Tetradec-2-enoyl-CoA + FADH2 (R03990, EC 1.3.3.6, 1.3.8.7, 1.3.8.8, 1.3.8.9). Catalysed by acyl-CoA oxidase: ACOX1, ACOX3; acyl-CoA dehydrogenase: ACADM; long-chain-acyl-CoA dehydrogenase: ACADL; very long chain acyl-CoA dehydrogenase: ACADVL.
Step 6: trans-Tetradec-2-enoyl-CoA <=> (S)-3-Hydroxytetradecanoyl-CoA. (S)-3-Hydroxytetradecanoyl-CoA <=> trans-Tetradec-2-enoyl-CoA + H2O (R04740, EC 4.2.1.17). Catalysed by enoyl-CoA hydratase: ECHS1; enoyl-CoA hydratase / 3-hydroxyacyl-CoA dehydrogenase / 3,2-trans-enoyl-CoA isomerase: EHHADH; enoyl-CoA hydratase / long-chain 3-hydroxyacyl-CoA dehydrogenase: HADHA.
Step 7: (S)-3-Hydroxytetradecanoyl-CoA <=> 3-Oxotetradecanoyl-CoA. (S)-3-Hydroxytetradecanoyl-CoA + NAD+ <=> 3-Oxotetradecanoyl-CoA + NADH (R04739, EC 1.1.1.211, 1.1.1.35). Catalysed by 3-hydroxyacyl-CoA dehydrogenase: HADH; enoyl-CoA hydratase / 3-hydroxyacyl-CoA dehydrogenase / 3,2-trans-enoyl-CoA isomerase: EHHADH; enoyl-CoA hydratase / long-chain 3-hydroxyacyl-CoA dehydrogenase: HADHA.
Step 8: 3-Oxotetradecanoyl-CoA <=> Lauroyl-CoA + Acetyl-CoA. Lauroyl-CoA + Acetyl-CoA <=> CoA + 3-Oxotetradecanoyl-CoA (R03858, EC 2.3.1.16). Catalysed by acetyl-CoA acyltransferase 2: ACAA2; acetyl-CoA acyltransferase: HADHB.
Step 9: Lauroyl-CoA <=> 2-trans-Dodecenoyl-CoA. Lauroyl-CoA + FAD <=> 2-trans-Dodecenoyl-CoA + FADH2 (R03857, EC 1.3.3.6, 1.3.8.7, 1.3.8.8). Catalysed by acyl-CoA oxidase: ACOX1, ACOX3; acyl-CoA dehydrogenase: ACADM; long-chain-acyl-CoA dehydrogenase: ACADL.
Step 10: 2-trans-Dodecenoyl-CoA <=> (S)-3-Hydroxydodecanoyl-CoA. (S)-3-Hydroxydodecanoyl-CoA <=> 2-trans-Dodecenoyl-CoA + H2O (R04170, EC 4.2.1.17). Catalysed by enoyl-CoA hydratase: ECHS1; enoyl-CoA hydratase / 3-hydroxyacyl-CoA dehydrogenase / 3,2-trans-enoyl-CoA isomerase: EHHADH; enoyl-CoA hydratase / long-chain 3-hydroxyacyl-CoA dehydrogenase: HADHA.
Step 11: (S)-3-Hydroxydodecanoyl-CoA <=> 3-Oxododecanoyl-CoA. (S)-3-Hydroxydodecanoyl-CoA + NAD+ <=> 3-Oxododecanoyl-CoA + NADH + H+ (R04741, EC 1.1.1.211, 1.1.1.35). Catalysed by 3-hydroxyacyl-CoA dehydrogenase: HADH; enoyl-CoA hydratase / 3-hydroxyacyl-CoA dehydrogenase / 3,2-trans-enoyl-CoA isomerase: EHHADH; enoyl-CoA hydratase / long-chain 3-hydroxyacyl-CoA dehydrogenase: HADHA.
Step 12: 3-Oxododecanoyl-CoA <=> Decanoyl-CoA + Acetyl-CoA. Decanoyl-CoA + Acetyl-CoA <=> CoA + 3-Oxododecanoyl-CoA (R04742, EC 2.3.1.16). Catalysed by acetyl-CoA acyltransferase 2: ACAA2; acetyl-CoA acyltransferase: HADHB.
Step 13: Decanoyl-CoA <=> trans-Dec-2-enoyl-CoA. Decanoyl-CoA + FAD <=> trans-Dec-2-enoyl-CoA + FADH2 (R04754, EC 1.3.3.6, 1.3.8.7, 1.3.8.8). Catalysed by acyl-CoA oxidase: ACOX1, ACOX3; acyl-CoA dehydrogenase: ACADM; long-chain-acyl-CoA dehydrogenase: ACADL.
Step 14: trans-Dec-2-enoyl-CoA <=> (S)-Hydroxydecanoyl-CoA. (S)-Hydroxydecanoyl-CoA <=> trans-Dec-2-enoyl-CoA + H2O (R04744, EC 4.2.1.17). Catalysed by enoyl-CoA hydratase: ECHS1; enoyl-CoA hydratase / 3-hydroxyacyl-CoA dehydrogenase / 3,2-trans-enoyl-CoA isomerase: EHHADH; enoyl-CoA hydratase / long-chain 3-hydroxyacyl-CoA dehydrogenase: HADHA.
Step 15: (S)-Hydroxydecanoyl-CoA <=> 3-Oxodecanoyl-CoA. (S)-Hydroxydecanoyl-CoA + NAD+ <=> 3-Oxodecanoyl-CoA + NADH + H+ (R04743, EC 1.1.1.211, 1.1.1.35). Catalysed by 3-hydroxyacyl-CoA dehydrogenase: HADH; enoyl-CoA hydratase / 3-hydroxyacyl-CoA dehydrogenase / 3,2-trans-enoyl-CoA isomerase: EHHADH; enoyl-CoA hydratase / long-chain 3-hydroxyacyl-CoA dehydrogenase: HADHA.
Step 16: 3-Oxodecanoyl-CoA <=> Octanoyl-CoA + Acetyl-CoA. Octanoyl-CoA + Acetyl-CoA <=> CoA + 3-Oxodecanoyl-CoA (R03778, EC 2.3.1.16). Catalysed by acetyl-CoA acyltransferase 2: ACAA2; acetyl-CoA acyltransferase: HADHB.
Step 17: Octanoyl-CoA <=> trans-Oct-2-enoyl-CoA. Octanoyl-CoA + FAD <=> trans-Oct-2-enoyl-CoA + FADH2 (R03777, EC 1.3.3.6, 1.3.8.7, 1.3.8.8). Catalysed by acyl-CoA oxidase: ACOX1, ACOX3; acyl-CoA dehydrogenase: ACADM; long-chain-acyl-CoA dehydrogenase: ACADL.
Step 18: trans-Oct-2-enoyl-CoA <=> (S)-3-Hydroxyoctanoyl-CoA. (S)-3-Hydroxyoctanoyl-CoA <=> trans-Oct-2-enoyl-CoA + H2O (R04746, EC 4.2.1.17). Catalysed by enoyl-CoA hydratase: ECHS1; enoyl-CoA hydratase / 3-hydroxyacyl-CoA dehydrogenase / 3,2-trans-enoyl-CoA isomerase: EHHADH; enoyl-CoA hydratase / long-chain 3-hydroxyacyl-CoA dehydrogenase: HADHA.
Step 19: (S)-3-Hydroxyoctanoyl-CoA <=> 3-Oxooctanoyl-CoA. (S)-3-Hydroxyoctanoyl-CoA + NAD+ <=> 3-Oxooctanoyl-CoA + NADH + H+ (R04745, EC 1.1.1.211, 1.1.1.35). Catalysed by 3-hydroxyacyl-CoA dehydrogenase: HADH; enoyl-CoA hydratase / 3-hydroxyacyl-CoA dehydrogenase / 3,2-trans-enoyl-CoA isomerase: EHHADH; enoyl-CoA hydratase / long-chain 3-hydroxyacyl-CoA dehydrogenase: HADHA.
Step 20: 3-Oxooctanoyl-CoA <=> Hexanoyl-CoA + Acetyl-CoA. Hexanoyl-CoA + Acetyl-CoA <=> CoA + 3-Oxooctanoyl-CoA (R04747, EC 2.3.1.16). Catalysed by acetyl-CoA acyltransferase 2: ACAA2; acetyl-CoA acyltransferase: HADHB.
Step 21: Hexanoyl-CoA <=> trans-Hex-2-enoyl-CoA. Hexanoyl-CoA + FAD <=> trans-Hex-2-enoyl-CoA + FADH2 (R04751, EC 1.3.3.6, 1.3.8.1, 1.3.8.5, 1.3.8.7, 1.3.8.8). Catalysed by acyl-CoA oxidase: ACOX1, ACOX3; butyryl-CoA dehydrogenase: ACADS (139321779); acyl-CoA dehydrogenase: ACADM; long-chain-acyl-CoA dehydrogenase: ACADL; short-chain 2-methylacyl-CoA dehydrogenase: ACADSB (139318285).
Step 22: trans-Hex-2-enoyl-CoA <=> (S)-Hydroxyhexanoyl-CoA. (S)-Hydroxyhexanoyl-CoA <=> trans-Hex-2-enoyl-CoA + H2O (R04749, EC 4.2.1.17). Catalysed by enoyl-CoA hydratase: ECHS1; enoyl-CoA hydratase / 3-hydroxyacyl-CoA dehydrogenase / 3,2-trans-enoyl-CoA isomerase: EHHADH; enoyl-CoA hydratase / long-chain 3-hydroxyacyl-CoA dehydrogenase: HADHA.
Step 23: (S)-Hydroxyhexanoyl-CoA <=> 3-Oxohexanoyl-CoA. (S)-Hydroxyhexanoyl-CoA + NAD+ <=> 3-Oxohexanoyl-CoA + NADH + H+ (R04748, EC 1.1.1.211, 1.1.1.35). Catalysed by 3-hydroxyacyl-CoA dehydrogenase: HADH; enoyl-CoA hydratase / 3-hydroxyacyl-CoA dehydrogenase / 3,2-trans-enoyl-CoA isomerase: EHHADH; enoyl-CoA hydratase / long-chain 3-hydroxyacyl-CoA dehydrogenase: HADHA.
Step 24: 3-Oxohexanoyl-CoA <=> Butanoyl-CoA + Acetyl-CoA. Acetyl-CoA + Butanoyl-CoA <=> CoA + 3-Oxohexanoyl-CoA (R01177, EC 2.3.1.16, 2.3.1.9). Catalysed by acetyl-CoA C-acetyltransferase: ACAT2 (139308781), 139308782, ACAT1 (139316254); acetyl-CoA acyltransferase 2: ACAA2; acetyl-CoA acyltransferase: HADHB.
Step 25: Butanoyl-CoA <=> Crotonoyl-CoA. Butanoyl-CoA + FAD <=> FADH2 + Crotonoyl-CoA (R01175, EC 1.3.3.6, 1.3.8.1, 1.3.8.7). Catalysed by acyl-CoA oxidase: ACOX1, ACOX3; butyryl-CoA dehydrogenase: ACADS; acyl-CoA dehydrogenase: ACADM; short-chain 2-methylacyl-CoA dehydrogenase: ACADSB.
Step 26: Crotonoyl-CoA <=> (S)-3-Hydroxybutanoyl-CoA. (S)-3-Hydroxybutanoyl-CoA <=> Crotonoyl-CoA + H2O (R03026, EC 4.2.1.17). Catalysed by enoyl-CoA hydratase: ECHS1; enoyl-CoA hydratase / 3-hydroxyacyl-CoA dehydrogenase / 3,2-trans-enoyl-CoA isomerase: EHHADH; enoyl-CoA hydratase / long-chain 3-hydroxyacyl-CoA dehydrogenase: HADHA.
Step 27: (S)-3-Hydroxybutanoyl-CoA <=> Acetoacetyl-CoA. (S)-3-Hydroxybutanoyl-CoA + NAD+ <=> Acetoacetyl-CoA + NADH + H+ (R01975, EC 1.1.1.35). Catalysed by 3-hydroxyacyl-CoA dehydrogenase: HADH; enoyl-CoA hydratase / 3-hydroxyacyl-CoA dehydrogenase / 3,2-trans-enoyl-CoA isomerase: EHHADH.
Step 28: Acetoacetyl-CoA <=> Acetyl-CoA. 2 Acetyl-CoA <=> CoA + Acetoacetyl-CoA (R00238, EC 2.3.1.16, 2.3.1.9). Catalysed by acetyl-CoA C-acetyltransferase: ACAT2, 139308782, ACAT1; acetyl-CoA acyltransferase 2: ACAA2; acetyl-CoA acyltransferase: HADHB.

## Fatty acid elongation in mitochondria (module M00085, complete in this genome)
Step 1: Acyl-CoA + Acetyl-CoA => 3-Oxoacyl-CoA. Acyl-CoA + Acetyl-CoA <=> CoA + 3-Oxoacyl-CoA (R00391, EC 2.3.1.16). Catalysed by acetyl-CoA acyltransferase 2: ACAA2; acetyl-CoA acyltransferase: HADHB.
Step 2: 3-Oxoacyl-CoA => (3S)-3-Hydroxyacyl-CoA. (3S)-3-Hydroxyacyl-CoA + NAD+ <=> 3-Oxoacyl-CoA + NADH + H+ (R01778, EC 1.1.1.211, 1.1.1.35). Catalysed by 3-hydroxyacyl-CoA dehydrogenase: HADH; enoyl-CoA hydratase / long-chain 3-hydroxyacyl-CoA dehydrogenase: HADHA.
Step 3: (3S)-3-Hydroxyacyl-CoA => trans-2,3-Dehydroacyl-CoA. (3S)-3-Hydroxyacyl-CoA <=> trans-2,3-Dehydroacyl-CoA + H2O (R02685, EC 4.2.1.17). Catalysed by enoyl-CoA hydratase: ECHS1; enoyl-CoA hydratase / long-chain 3-hydroxyacyl-CoA dehydrogenase: HADHA.
Step 4: trans-2,3-Dehydroacyl-CoA => Acyl-CoA. Acyl-CoA + NADP+ <=> trans-2,3-Dehydroacyl-CoA + NADPH + H+ (R07162, EC 1.3.1.38). Catalysed by mitochondrial enoyl-[acyl-carrier protein] reductase / trans-2-enoyl-CoA reductase: MECR.
Step 5: From the substrate of step 1: Butanoyl-CoA + Acetyl-CoA <=> 3-Oxohexanoyl-CoA. Reaction R01177 (ACAT2, 139308782, ACAT1, ACAA2, HADHB), as in step 24 of module M00087.
Step 6: 3-Oxohexanoyl-CoA <=> (S)-Hydroxyhexanoyl-CoA. Reaction R04748 (HADH, EHHADH, HADHA), as in step 23 of module M00087.
Step 7: (S)-Hydroxyhexanoyl-CoA <=> trans-Hex-2-enoyl-CoA. Reaction R04749 (ECHS1, EHHADH, HADHA), as in step 22 of module M00087.
Step 8: trans-Hex-2-enoyl-CoA <=> Hexanoyl-CoA. trans-Hex-2-enoyl-CoA + NADPH + H+ <=> Hexanoyl-CoA + NADP+ (R06985, EC 1.3.1.38). Catalysed by mitochondrial enoyl-[acyl-carrier protein] reductase / trans-2-enoyl-CoA reductase: MECR.
Step 9: Hexanoyl-CoA + Acetyl-CoA <=> 3-Oxooctanoyl-CoA. Reaction R04747 (ACAA2, HADHB), as in step 20 of module M00087.
Step 10: 3-Oxooctanoyl-CoA <=> (S)-3-Hydroxyoctanoyl-CoA. Reaction R04745 (HADH, EHHADH, HADHA), as in step 19 of module M00087.
Step 11: (S)-3-Hydroxyoctanoyl-CoA <=> trans-Oct-2-enoyl-CoA. Reaction R04746 (ECHS1, EHHADH, HADHA), as in step 18 of module M00087.
Step 12: trans-Oct-2-enoyl-CoA <=> Octanoyl-CoA. Octanoyl-CoA + NADP+ <=> trans-Oct-2-enoyl-CoA + NADPH + H+ (R03776, EC 1.3.1.38). Catalysed by mitochondrial enoyl-[acyl-carrier protein] reductase / trans-2-enoyl-CoA reductase: MECR.
Step 13: Octanoyl-CoA + Acetyl-CoA <=> 3-Oxodecanoyl-CoA. Reaction R03778 (ACAA2, HADHB), as in step 16 of module M00087.
Step 14: 3-Oxodecanoyl-CoA <=> (S)-Hydroxydecanoyl-CoA. Reaction R04743 (HADH, EHHADH, HADHA), as in step 15 of module M00087.
Step 15: (S)-Hydroxydecanoyl-CoA <=> trans-Dec-2-enoyl-CoA. Reaction R04744 (ECHS1, EHHADH, HADHA), as in step 14 of module M00087.
Step 16: trans-Dec-2-enoyl-CoA <=> Decanoyl-CoA. Decanoyl-CoA + NADP+ <=> trans-Dec-2-enoyl-CoA + NADPH + H+ (R04753, EC 1.3.1.38). Catalysed by mitochondrial enoyl-[acyl-carrier protein] reductase / trans-2-enoyl-CoA reductase: MECR.
Step 17: Decanoyl-CoA + Acetyl-CoA <=> 3-Oxododecanoyl-CoA. Reaction R04742 (ACAA2, HADHB), as in step 12 of module M00087.
Step 18: 3-Oxododecanoyl-CoA <=> (S)-3-Hydroxydodecanoyl-CoA. Reaction R04741 (HADH, EHHADH, HADHA), as in step 11 of module M00087.
Step 19: (S)-3-Hydroxydodecanoyl-CoA <=> 2-trans-Dodecenoyl-CoA. Reaction R04170 (ECHS1, EHHADH, HADHA), as in step 10 of module M00087.
Step 20: 2-trans-Dodecenoyl-CoA <=> Lauroyl-CoA. Lauroyl-CoA + NADP+ <=> 2-trans-Dodecenoyl-CoA + NADPH + H+ (R03856, EC 1.3.1.38). Catalysed by mitochondrial enoyl-[acyl-carrier protein] reductase / trans-2-enoyl-CoA reductase: MECR.
Step 21: Lauroyl-CoA + Acetyl-CoA <=> 3-Oxotetradecanoyl-CoA. Reaction R03858 (ACAA2, HADHB), as in step 8 of module M00087.
Step 22: 3-Oxotetradecanoyl-CoA <=> (S)-3-Hydroxytetradecanoyl-CoA. Reaction R04739 (HADH, EHHADH, HADHA), as in step 7 of module M00087.
Step 23: (S)-3-Hydroxytetradecanoyl-CoA <=> trans-Tetradec-2-enoyl-CoA. Reaction R04740 (ECHS1, EHHADH, HADHA), as in step 6 of module M00087.
Step 24: trans-Tetradec-2-enoyl-CoA <=> Tetradecanoyl-CoA. Tetradecanoyl-CoA + NADP+ <=> trans-Tetradec-2-enoyl-CoA + NADPH + H+ (R03989, EC 1.3.1.38). Catalysed by mitochondrial enoyl-[acyl-carrier protein] reductase / trans-2-enoyl-CoA reductase: MECR.
Step 25: Tetradecanoyl-CoA + Acetyl-CoA <=> 3-Oxopalmitoyl-CoA. Reaction R03991 (ACAA2, HADHB), as in step 4 of module M00087.
Step 26: 3-Oxopalmitoyl-CoA <=> (S)-3-Hydroxyhexadecanoyl-CoA. Reaction R04737 (HADH, EHHADH, HADHA), as in step 3 of module M00087.
Step 27: (S)-3-Hydroxyhexadecanoyl-CoA <=> trans-Hexadec-2-enoyl-CoA. Reaction R04738 (ECHS1, EHHADH, HADHA), as in step 2 of module M00087.
Step 28: trans-Hexadec-2-enoyl-CoA <=> Palmitoyl-CoA. Palmitoyl-CoA + NADP+ <=> trans-Hexadec-2-enoyl-CoA + NADPH + H+ (R01278, EC 1.3.1.38). Catalysed by mitochondrial enoyl-[acyl-carrier protein] reductase / trans-2-enoyl-CoA reductase: MECR.

## Glycolysis (Embden-Meyerhof pathway), glucose => pyruvate (module M00001, complete in this genome)
Step 1: alpha-D-Glucose <=> alpha-D-Glucose 6-phosphate. ATP + alpha-D-Glucose <=> ADP + alpha-D-Glucose 6-phosphate (R01786, EC 2.7.1.1, 2.7.1.2). Catalysed by hexokinase: HK3 (139309647), HK1 (139318043), 139318044; glucokinase: GCK (139323308). Alternatively: alpha-D-Glucose + ADP <=> alpha-D-Glucose 6-phosphate + AMP (R09085, EC 2.7.1.147). Catalysed by ADP-dependent glucokinase: ADPGK (139323993).
Step 2: alpha-D-Glucose 6-phosphate <=> D-Fructose 6-phosphate (R13199, EC 5.3.1.9). Catalysed by glucose-6-phosphate isomerase: GPI (139323374).
Step 3: D-Fructose 6-phosphate <=> D-Fructose 1,6-bisphosphate. ATP + D-Fructose 6-phosphate <=> ADP + D-Fructose 1,6-bisphosphate (R00756, EC 2.7.1.11). Catalysed by 6-phosphofructokinase 1: PFKM (139312835), PFKL (139318551).
Step 4: D-Fructose 1,6-bisphosphate <=> Glycerone phosphate + D-Glyceraldehyde 3-phosphate (R01068, EC 4.1.2.13). Catalysed by fructose-bisphosphate aldolase, class I: ALDOB (139313145), ALDOA (139317520).
Step 5: Glycerone phosphate <=> D-Glyceraldehyde 3-phosphate. D-Glyceraldehyde 3-phosphate <=> Glycerone phosphate (R01015, EC 5.3.1.1). Catalysed by triosephosphate isomerase (TIM): TPI1 (139313070).
Step 6: D-Glyceraldehyde 3-phosphate <=> 3-Phospho-D-glyceroyl phosphate. D-Glyceraldehyde 3-phosphate + Orthophosphate + NAD+ <=> 3-Phospho-D-glyceroyl phosphate + NADH + H+ (R01061, EC 1.2.1.12). Catalysed by glyceraldehyde 3-phosphate dehydrogenase (phosphorylating): GAPDH (139313077); glyceraldehyde-3-phosphate dehydrogenase (phosphorylating), spermatogenic: GAPDHS (139321448).
Step 7: 3-Phospho-D-glyceroyl phosphate <=> 3-Phospho-D-glycerate. ATP + 3-Phospho-D-glycerate <=> ADP + 3-Phospho-D-glyceroyl phosphate (R01512, EC 2.7.2.3). Catalysed by phosphoglycerate kinase: PGK1 (139322567).
Step 8: 3-Phospho-D-glycerate <=> 2-Phospho-D-glycerate. 2-Phospho-D-glycerate <=> 3-Phospho-D-glycerate (R01518, EC 5.4.2.11). Catalysed by 2,3-bisphosphoglycerate-dependent phosphoglycerate mutase: PGAM1 (139317783), PGAM2 (139323071); bisphosphoglycerate/phosphoglycerate mutase: BPGM (139319141).
Step 9: 2-Phospho-D-glycerate <=> Phosphoenolpyruvate. 2-Phospho-D-glycerate <=> Phosphoenolpyruvate + H2O (R00658, EC 4.2.1.11). Catalysed by enolase 1/2/3: ENO2 (139311020), ENO3 (139324919), ENO1 (139326123); enolase 4: ENO4 (139318545).
Step 10: Phosphoenolpyruvate <=> Pyruvate. ATP + Pyruvate <=> ADP + Phosphoenolpyruvate (R00200, EC 2.7.1.40). Catalysed by pyruvate kinase: PKM (139324073); pyruvate kinase isozymes R/L: PKLR (139322461).

## De novo purine biosynthesis, PRPP + glutamine => IMP (module M00048, complete in this genome)
Step 1: 5-Phospho-alpha-D-ribose 1-diphosphate + L-Glutamine <=> 5-Phosphoribosylamine. 5-Phosphoribosylamine + Diphosphate + L-Glutamate <=> L-Glutamine + 5-Phospho-alpha-D-ribose 1-diphosphate + H2O (R01072, EC 2.4.2.14). Catalysed by amidophosphoribosyltransferase: PPAT (139320472).
Step 2: 5-Phosphoribosylamine <=> 5'-Phosphoribosylglycinamide. ATP + 5-Phosphoribosylamine + Glycine <=> ADP + Orthophosphate + 5'-Phosphoribosylglycinamide (R04144, EC 6.3.4.13). Catalysed by phosphoribosylamine--glycine ligase / phosphoribosylglycinamide formyltransferase / phosphoribosylformylglycinamidine cyclo-ligase: 139316786, GART (139317285).
Step 3: 5'-Phosphoribosylglycinamide <=> 5'-Phosphoribosyl-N-formylglycinamide. 10-Formyltetrahydrofolate + 5'-Phosphoribosylglycinamide <=> Tetrahydrofolate + 5'-Phosphoribosyl-N-formylglycinamide (R04325, EC 2.1.2.2). Catalysed by phosphoribosylamine--glycine ligase / phosphoribosylglycinamide formyltransferase / phosphoribosylformylglycinamidine cyclo-ligase: 139316786, GART.
Step 4: 5'-Phosphoribosyl-N-formylglycinamide <=> 2-(Formamido)-N1-(5'-phosphoribosyl)acetamidine. ATP + 5'-Phosphoribosyl-N-formylglycinamide + L-Glutamine + H2O <=> ADP + Orthophosphate + 2-(Formamido)-N1-(5'-phosphoribosyl)acetamidine + L-Glutamate (R04463, EC 6.3.5.3). Catalysed by phosphoribosylformylglycinamidine synthase: PFAS (139324979).
Step 5: 2-(Formamido)-N1-(5'-phosphoribosyl)acetamidine <=> Aminoimidazole ribotide. ATP + 2-(Formamido)-N1-(5'-phosphoribosyl)acetamidine <=> ADP + Orthophosphate + Aminoimidazole ribotide (R04208, EC 6.3.3.1). Catalysed by phosphoribosylamine--glycine ligase / phosphoribosylglycinamide formyltransferase / phosphoribosylformylglycinamidine cyclo-ligase: 139316786, GART.
Step 6: Aminoimidazole ribotide <=> 5-Carboxyamino-1-(5-phospho-D-ribosyl)imidazole. Reaction R07404. No gene is listed for this step.
Step 7: 5-Carboxyamino-1-(5-phospho-D-ribosyl)imidazole <=> 1-(5-Phospho-D-ribosyl)-5-amino-4-imidazolecarboxylate. Reaction R07405. No gene is listed for this step.
* Alternative to steps 6-7: Aminoimidazole ribotide <=> 1-(5-Phospho-D-ribosyl)-5-amino-4-imidazolecarboxylate. 1-(5-Phospho-D-ribosyl)-5-amino-4-imidazolecarboxylate <=> Aminoimidazole ribotide + CO2 (R04209, EC 4.1.1.21). Catalysed by phosphoribosylaminoimidazole carboxylase / phosphoribosylaminoimidazole-succinocarboxamide synthase: PAICS (139320473).
Step 8: 1-(5-Phospho-D-ribosyl)-5-amino-4-imidazolecarboxylate <=> 1-(5'-Phosphoribosyl)-5-amino-4-(N-succinocarboxamide)-imidazole. ATP + 1-(5-Phospho-D-ribosyl)-5-amino-4-imidazolecarboxylate + L-Aspartate <=> ADP + Orthophosphate + 1-(5'-Phosphoribosyl)-5-amino-4-(N-succinocarboxamide)-imidazole (R04591, EC 6.3.2.6). Catalysed by phosphoribosylaminoimidazole carboxylase / phosphoribosylaminoimidazole-succinocarboxamide synthase: PAICS.
Step 9: 1-(5'-Phosphoribosyl)-5-amino-4-(N-succinocarboxamide)-imidazole <=> 1-(5'-Phosphoribosyl)-5-amino-4-imidazolecarboxamide. 1-(5'-Phosphoribosyl)-5-amino-4-(N-succinocarboxamide)-imidazole <=> Fumarate + 1-(5'-Phosphoribosyl)-5-amino-4-imidazolecarboxamide (R04559, EC 4.3.2.2). Catalysed by adenylosuccinate lyase: ADSL (139319947).
Step 10: 1-(5'-Phosphoribosyl)-5-amino-4-imidazolecarboxamide <=> 1-(5'-Phosphoribosyl)-5-formamido-4-imidazolecarboxamide. 10-Formyltetrahydrofolate + 1-(5'-Phosphoribosyl)-5-amino-4-imidazolecarboxamide <=> Tetrahydrofolate + 1-(5'-Phosphoribosyl)-5-formamido-4-imidazolecarboxamide (R04560, EC 2.1.2.3). Catalysed by phosphoribosylaminoimidazolecarboxamide formyltransferase / IMP cyclohydrolase: ATIC (139309079).
Step 11: 1-(5'-Phosphoribosyl)-5-formamido-4-imidazolecarboxamide <=> IMP. IMP + H2O <=> 1-(5'-Phosphoribosyl)-5-formamido-4-imidazolecarboxamide (R01127, EC 3.5.4.10). Catalysed by phosphoribosylaminoimidazolecarboxamide formyltransferase / IMP cyclohydrolase: ATIC.

## Methionine salvage pathway (module M00034, complete in this genome)
Step 1: L-Methionine <=> S-Adenosyl-L-methionine. Orthophosphate + Diphosphate + S-Adenosyl-L-methionine <=> ATP + L-Methionine + H2O (R00177, EC 2.5.1.6). Catalysed by S-adenosylmethionine synthetase: MAT2B (139310046), MAT1A (139318453).
Step 2: S-Adenosyl-L-methionine <=> S-Adenosylmethioninamine. S-Adenosyl-L-methionine + H+ <=> S-Adenosylmethioninamine + CO2 (R00178, EC 4.1.1.50). Catalysed by S-adenosylmethionine decarboxylase: AMD1 (139308878).
